One subsystem of M_tuberculosis_iNJ661m (ankueken/network_reduction_by_balanced_complexes), a genome-scale metabolic model of Mycobacterium tuberculosis H37Rv: 4 reactions and 6 genes.
The model file names no subsystems; reactions are grouped by the subsystem or pathway that their identifiers have in BiGG, VMH, KEGG or MetaCyc, so a group may be only a fragment of its pathway.

reaction | equation | compartment | EC | gene rule | PMID
Isocitrate lyase | Isocitrate -> Glyoxylate + Succinate | cytoplasm | 4.1.3.1 | (aceAa [Rv1915] and aceAb [Rv1916]) or icl1 [Rv0467] | -
malate synthase | Acetyl-CoA + Glyoxylate + H2O -> Coenzyme-A + H + L-Malate | cytoplasm | 2.3.3.9 | glcB [Rv1837c] | -
malic enzyme NAD | L-Malate + Nicotinamide-adenine-dinucleotide -> CO2 + Nicotinamide-adenine-dinucleotide-reduced + Pyruvate | cytoplasm | 1.1.1.38, 1.1.1.39 | mez [Rv2332] | -
inorganic diphosphatase | H2O + Diphosphate -> H + 2 Phosphate | cytoplasm | 3.6.1.1 | ppa [Rv3628] | -

Genes: aceAa, aceAb, icl1, glcB, mez, ppa

Subsystem: Anaplerotic Reactions